One subsystem of model_modified (SysBioChalmers/EnzymeConstrained_humanModels), a genome-scale metabolic model of Homo sapiens: 31 reactions and 40 genes.

- 3alpha,7alpha,12alpha-trihydroxy-5beta-cholest-24-enoyl-CoA + H2O -> (24R,25R)3alpha,7alpha,12alpha,24-tetrahydroxy-5beta-cholestanoyl-CoA in the mitochondria. 3Alpha, 7Alpha, 12Alpha-Trihydroxy-5Beta-Cholest-24-Enoyl Coenzyme A Hydratase (EC 4.2.1.107), encoded by ACAA1 and EHHADH and HSD17B4. PMID 10709654.
- (24R,25R)3alpha,7alpha,12alpha,24-tetrahydroxy-5beta-cholestanoyl-CoA + NAD+ <-> 3alpha,7alpha,12alpha-trihydroxy-5beta-24-oxocholestanoyl-CoA + H+ + NADH in the mitochondria. 3-Hydroxyacyl Coenzyme A Dehydrogenase (EC 1.1.1.35, 1.1.1.211), encoded by HSD17B10 and HADHA and HADH. PMID 10709654.
- cholesterol + H+ + NADPH + O2 -> 22beta-hydroxycholesterol + H2O + NADP+ in the mitochondria. HMR 1927 (EC 1.14.13.-), encoded by COQ6 or CYP4V2. PMID 9578606, 3024157.
- 3alpha-hydroxy-5alpha-pregnan-20-one + NADP+ <-> 5alpha-pregnane-3,20-dione + H+ + NADPH in the cytosol. HMR_2003 (EC 1.1.1.213), encoded by AKR1C2 or AKR1C1 or AKR1C3.
- 5alpha-pregnane-3,20-dione + NADP+ <-> H+ + NADPH + progesterone in the cytosol. Transferred to 1.3.1.30 And 1.3.1.22, encoded by SRD5A3 or SRD5A1 or SRD5A2.
- H+ + NADPH + progesterone -> 20alpha-hydroxy-4-pregnen-3-one + NADP+ in the cytosol. HMR_7976, encoded by AKR1C1.
- bilirubin + 2 UDP-glucuronate -> bilirubin-bisglucuronoside + 2 UDP in the endoplasmic reticulum. HMR_4766 (EC 2.4.1.17), encoded by UGT1A6 or UGT1A1 or UGT1A10 or UGT1A4. PMID 10575553, 12920162, 16399341.
- cortisone + H+ + NADH <-> cortisol + NAD+ in the endoplasmic reticulum. HMR_7943 (EC 1.1.1.-), encoded by HSD11B2.
- dehydroepiandrosterone sulfate + H2O -> dehydroepiandrosterone + H+ + sulfate in the endoplasmic reticulum. HMR_7952 (EC 3.1.6.2), encoded by STS.
- dehydroepiandrosterone + NAD+ -> 4-androstene-3,17-dione + H+ + NADH in the endoplasmic reticulum. HMR_7954 (EC 5.3.3.1), encoded by HSD3B1.
- 4-androstene-3,17-dione + NADPH + 2 O2 -> estrone + formate + 2 H2O + NADP+ in the endoplasmic reticulum. HMR_7940, encoded by CYP2D6 or CYP3A5 or CYP1B1 or CYP2S1 or CYP4F12 or CYP2B6 or CYP3A7-CYP3A51P.
- estrone + UDP-glucuronate -> estrone-glucuronide + UDP in the endoplasmic reticulum. HMR_7962 (EC 2.4.1.17), encoded by UGT1A1 or UGT1A10.
- estrone + H+ + NADH -> estradiol-17beta + NAD+ in the endoplasmic reticulum. HMR_7968 (EC 1.1.1.62, 1.1.1.64), encoded by HSD17B2 or HSD17B7 or HSD17B12 or HSD17B11 or HSD17B8.
- estradiol-17beta + UDP-glucuronate -> estradiol-17beta 3-glucuronide + UDP in the endoplasmic reticulum. HMR_7648 (EC 2.4.1.17), encoded by UGT1A6 or UGT1A1 or UGT1A10 or UGT1A4.
- estradiol-17beta + H+ + NADPH + O2 -> estriol + H2O + NADP+ in the endoplasmic reticulum. ESTRr, no gene assigned.
- estriol + UDP-glucuronate -> 16-glucuronide-estriol + UDP in the endoplasmic reticulum. HMR_7984 (EC 2.4.1.17), encoded by UGT1A1 or UGT1A10.
- estrone [endoplasmic reticulum] + H+ [cytosol] + NADPH [endoplasmic reticulum] -> estradiol-17beta [endoplasmic reticulum] + NADP+ [endoplasmic reticulum]. 17Beta-Estradiol 17-Dehydrogenase (EC 1.1.1.62, 1.1.1.64), encoded by HSD17B2 or HSD17B7 or HSD17B12 or HSD17B11 or HSD17B8. PMID 19027824.
- estrone + H+ + NADPH -> estradiol-17beta + NADP+ in the endoplasmic reticulum. Testicular 17-Beta-Hydroxysteroid Dehydrogenase (EC 1.1.1.62), encoded by HSD17B7. PMID 12732193.
- 4-androstene-3,17-dione + H+ + NADH -> NAD+ + testosterone in the endoplasmic reticulum. HMR_7955 (EC 1.1.1.239), encoded by HSD17B2 or HSD17B8.
- NADPH + 2 O2 + testosterone -> estradiol-17beta + formate + 2 H2O + NADP+ in the endoplasmic reticulum. HMR_7941, encoded by CYP2D6 or CYP3A5 or CYP1B1 or CYP2S1 or CYP4F12 or CYP2B6 or CYP3A7-CYP3A51P.
- H+ + NADPH + O2 + testosterone -> 19-hydroxytestosterone + H2O + NADP+ in the endoplasmic reticulum. HMR_7957 (EC 1.14.14.1), encoded by CYP2D6 or CYP3A5 or CYP1B1 or CYP2S1 or CYP4F12 or CYP2B6 or CYP3A7-CYP3A51P.
- testosterone + UDP-glucuronate -> testosterone glucuronide + UDP in the endoplasmic reticulum. HMR_7959 (EC 2.4.1.17), encoded by UGT1A1 or UGT1A10.
- androsterone + UDP-glucuronate -> androsterone-glucuronide + UDP in the endoplasmic reticulum. HMR_7965 (EC 2.4.1.17), encoded by UGT1A1 or UGT1A10.
- androsterone + H+ + NADPH + 1.5 O2 -> 16alpha-hydroxydehydroepiandrosterone + 2 H2O + NADP+ in the endoplasmic reticulum. HMR_7970 (EC 1.1.1.270), encoded by HSD17B7.
- etiocholanolone + UDP-glucuronate -> etiocholan-3alpha-ol-17-one 3-glucuronide + UDP in the endoplasmic reticulum. HMR_7980 (EC 2.4.1.17), encoded by UGT1A1 or UGT1A10.
- 5-alpha-dihydrotestosterone + UDP-glucuronate -> 5alpha-dihydrotestosterone-glucuronide + UDP in the endoplasmic reticulum. HMR_7987 (EC 2.4.1.17), encoded by UGT1A1 or UGT1A10.
- estrone + PAPS -> estrone 3-sulfate + H+ + PAP in the cytosol. Estrogen Sulfotransferase (EC 2.8.2.4), encoded by SULT1A1 or SULT1A3. PMID 11535246, 8185618.
- 4-androstene-3,17-dione + H+ + NADPH + O2 -> H2O + NADP+ + 19-Hydroxyandrost-4-Ene-3,17-Dione in the cytosol. Hydroxylation of Androst-4-Ene-3, 17-Dione (EC 1.14.14.1), encoded by CYP2D6. PMID 21962087.
- cholesterol-sulfate + H2O -> cholesterol + H+ + sulfate in the cytosol. HMR_1920 (EC 3.1.6.2), encoded by STS. PMID 1606923, 10049998.
- cholesterol + STAR -> cholesterol-STAR in the cytosol. HMR_1924, encoded by STARD7 or STARD4 or STARD5 or STARD10. PMID 15897605.
- cholesterol + PAPS -> cholesterol-sulfate + H+ + PAP in the cytosol. Steroid Sulfotransferase (EC 2.8.2.2), encoded by SULT2B1 or SULT1A3. PMID 12145317, 9799594.

Genes: ACAA1, EHHADH, HSD17B4, HSD17B10, HADHA, HADH, STS, STARD7, STARD4, STARD5, STARD10, COQ6, CYP4V2, SRD5A3, SRD5A1, SRD5A2, AKR1C2, AKR1C1, AKR1C3, UGT1A6, UGT1A1, UGT1A10, UGT1A4, CYP2D6, CYP3A5, CYP1B1, CYP2S1, CYP4F12, CYP2B6, CYP3A7-CYP3A51P, HSD11B2, HSD3B1, HSD17B2, HSD17B8, HSD17B7, HSD17B12, HSD17B11, SULT2B1, SULT1A3, SULT1A1

Subsystem: Steroid metabolism